Polycyclic aromatic hydrocarbon degradation in Cupriavidus necator (strain ATCC 43291 / DSM 13513 / N-1)
Subsystem of Path2Models BMID000000140972, a genome-scale metabolic model of Cupriavidus necator (strain ATCC 43291 / DSM 13513 / N-1). It holds 7 reactions and 15 genes.
The model assigns no subsystems; reactions are grouped by the KEGG pathway of their KEGG reaction, so a group may be only a fragment of its pathway. Arrows are two-way because the pipeline did not curate directions.

1. Protocatechuate:oxygen 3,4-oxidoreductase (decyclizing), EC 1.13.11.3
   2 H(+) + 3-carboxy-cis,cis-muconate(3-) ⇌ 3,4-dihydroxybenzoate + dioxygen  (intracellular)
   Genes: pcaG [CNE_2c22580] or pcaH [CNE_2c22590] or MetaCyc_GH0Z_7826_MONOMER or MetaCyc_GH0Z_4437_MONOMER or MetaCyc_GH0Z_5941_MONOMER or MetaCyc_GH0Z_5942_MONOMER
   KEGG R01631

2. 4,5-Dihydroxyphthalate carboxy-lyase (3,4-dihydroxybenzoate-forming), EC 4.1.1.55
   H(+) + 4,5-dihydroxyphthalate(2-) ⇌ CO(2) + 3,4-dihydroxybenzoate  (intracellular)
   Genes: CNE_RS28440 [CNE_2c21240] or CNE_RS37130 [CNE_BB2p00930] or MetaCyc_GH0Z_7662_MONOMER or MetaCyc_GH0Z_5807_MONOMER
   KEGG R01635

3. salicylate,NADH:oxygen oxidoreductase (1-hydroxylating, decarboxylating), EC 1.14.13.1
   2 H(+) + NADH(2-) + salicylate + dioxygen ⇌ CO(2) + catechol + H2O + NAD(+)  (intracellular)
   Genes: CNE_RS21510 [CNE_2c06970] or CNE_RS22175 [CNE_2c08340] or MetaCyc_GH0Z_4391_MONOMER
   KEGG R00818

4. 1-hydroxy-2-naphthoate,NADH:oxygen oxidoreductase (2-hydroxylating, decarboxylating), EC 1.14.13.1, 1.14.13.135
   2 H(+) + NADH(2-) + 1-hydroxy-2-naphthoate + dioxygen ⇌ CO(2) + H2O + NAD(+) + naphthalene-1,2-diol  (intracellular)
   Genes: CNE_RS21510 [CNE_2c06970] or CNE_RS22175 [CNE_2c08340]
   KEGG R05632

5. 4-Hydroxyphthalate carboxy-lyase, EC 4.1.1.55
   H(+) + 4-Hydroxyphthalate ⇌ CO(2) + 3-hydroxybenzoate  (intracellular)
   Genes: CNE_RS28440 [CNE_2c21240] or CNE_RS37130 [CNE_BB2p00930]
   KEGG R05375

6. Phthalate,NADH:oxygen oxidoreductase (4,5-hydroxylating), EC 1.14.12.7
   H(+) + NADH(2-) + phthalate(2-) + dioxygen ⇌ cis-4,5-dihydroxycyclohexa-2,6-diene-1,2-dicarboxylate(2-) + NAD(+)  (intracellular)
   Genes: MetaCyc_GH0Z_5806_MONOMER
   KEGG R03630

7. R07687, EC 1.14.-.-
   2 H(+) + dioxygen + acene + 2 e(-) ⇌ Anthracene-9,10-dihydrodiol  (intracellular)
   Genes: CNE_RS34310 [CNE_BB1p09050]
   KEGG R07687

Genes: pcaG, pcaH, MetaCyc_GH0Z_7826_MONOMER, MetaCyc_GH0Z_4437_MONOMER, MetaCyc_GH0Z_5941_MONOMER, MetaCyc_GH0Z_5942_MONOMER, CNE_RS21510, CNE_RS22175, MetaCyc_GH0Z_4391_MONOMER, CNE_RS34310, CNE_RS28440, CNE_RS37130, MetaCyc_GH0Z_7662_MONOMER, MetaCyc_GH0Z_5807_MONOMER, MetaCyc_GH0Z_5806_MONOMER